One subsystem of Path2Models BMID000000142238, a genome-scale metabolic model of Chlamydia psittaci 08DC60: 14 reactions and 10 genes.
The model assigns no subsystems; reactions are grouped by the KEGG pathway of their KEGG reaction, so a group may be only a fragment of its pathway. Arrows are two-way because the pipeline did not curate directions.

reaction | equation | compartment | EC | gene rule | PMID
D-fructose-1,6-bisphosphate D-glyceraldehyde-3-phosphate-lyase (glycerone-phosphate-forming) | D-fructofuranose 1,6-bisphosphate(4-) <=> D-glyceraldehyde 3-phosphate + glycerone phosphate | intracellular | 4.1.2.13 | CPS0D_0547 | -
Sedoheptulose-7-phosphate:D-glyceraldehyde-3-phosphate glycolaldehyde transferase | sedoheptulose 7-phosphate(2-) + D-glyceraldehyde 3-phosphate <=> D-xylulose 5-phosphate(2-) + D-ribose 5-phosphate | intracellular | 2.2.1.1 | CPS0D_0939 | -
D-ribose-5-phosphate aldose-ketose-isomerase | D-ribulose 5-phosphate(2-) <=> D-ribose 5-phosphate | intracellular | 5.3.1.20, 5.3.1.6 | CPS0D_0690 | -
D-Ribulose-5-phosphate 3-epimerase | D-xylulose 5-phosphate(2-) <=> D-ribulose 5-phosphate(2-) | intracellular | 5.1.3.1 | CPS0D_0602 | -
6-phospho-D-gluconate:NADP+ 2-oxidoreductase (decarboxylating) | CO(2) + D-ribulose 5-phosphate(2-) + NADPH <=> 6-phosphonatooxy-D-gluconate + NADP(+) | intracellular | 1.1.1.-, 1.1.1.44 | CPS0D_0477 | -
6-Phospho-D-glucono-1,5-lactone lactonohydrolase | H2O + 6-O-phosphono-D-glucono-1,5-lactone <=> H(+) + 6-phosphonatooxy-D-gluconate | intracellular | 3.1.1.31 | CPS0D_0590 | -
D-glucose-6-phosphate:NADP+ 1-oxidoreductase | H(+) + 6-O-phosphono-D-glucono-1,5-lactone + NADPH <=> NADP(+) + beta-D-glucose 6-phosphate(2-) | intracellular | 1.1.1.49 | CPS0D_0591 | -
alpha-D-Glucose 6-phosphate ketol-isomerase | alpha-D-glucose 6-phosphate(2-) <=> beta-D-glucose 6-phosphate(2-) | intracellular | 5.1.3.15, 5.3.1.9 | CPS0D_0796 | -
D-Fructose 6-phosphate:D-glyceraldehyde-3-phosphate glycolaldehyde transferase | D-xylulose 5-phosphate(2-) + D-erythrose 4-phosphate(2-) <=> D-glyceraldehyde 3-phosphate + beta-D-fructofuranose 6-phosphate(2-) | intracellular | 2.2.1.1 | CPS0D_0939 | -
sedoheptulose-7-phosphate:D-glyceraldehyde-3-phosphate glyceronetransferase | D-erythrose 4-phosphate(2-) + beta-D-fructofuranose 6-phosphate(2-) <=> sedoheptulose 7-phosphate(2-) + D-glyceraldehyde 3-phosphate | intracellular | 2.2.1.2 | CPS0D_0747 | -
ATP:D-fructose-6-phosphate 1-phosphotransferase | H(+) + D-fructofuranose 1,6-bisphosphate(4-) + ADP <=> ATP + beta-D-fructofuranose 6-phosphate(2-) | intracellular | 2.7.1.11 | CPS0D_0655 | -
alpha-D-Glucose 6-phosphate ketol-isomerase | beta-D-fructofuranose 6-phosphate(2-) <=> alpha-D-glucose 6-phosphate(2-) | intracellular | 5.3.1.9 | CPS0D_0796 | -
D-Fructose-1,6-bisphosphate 1-phosphohydrolase | H2O + D-fructofuranose 1,6-bisphosphate(4-) <=> beta-D-fructofuranose 6-phosphate(2-) + phosphate | intracellular | 3.1.3.11 | CPS0D_0655 | -
ADP:D-fructose-6-phosphate 1-phosphotransferase | H(+) + AMP + D-fructofuranose 1,6-bisphosphate(4-) <=> ADP + beta-D-fructofuranose 6-phosphate(2-) | intracellular | 2.7.1.146 | CPS0D_0655 | -

Subsystem: Pentose phosphate pathway